One subsystem of GCF_019131515.1 (pascalaldo/bigg_models_data), a genome-scale metabolic model of an organism or community that the file does not name: 8 reactions and 4 genes.
The model file names no subsystems; reactions are grouped by the subsystem or pathway that their identifiers have in BiGG, VMH, KEGG or MetaCyc, so a group may be only a fragment of its pathway.

- DGDP + H+ + Phosphoenolpyruvate -> DGTP + Pyruvate in the cytosol. DGTP:pyruvate 2-O-phosphotransferase, cytosol (EC 2.7.1.40), encoded by CLOINNGCF_019131515_14970. Rhea 30791, 30792; KEGG R01858; MetaNetX MNXR95613.
- ATP + Reduced FMN -> DATP + FMN C17H19N4O9P + H2O in the cytosol. ANTDR, encoded by CLOINNGCF_019131515_16420.
- Allantoate + H2O <-> (-)-Ureidoglycolate + Urea in the cytosol. ATAH_1, no gene assigned.
- ATP + GTP + 6 H+ -> AMP + PppGpp in the cytosol. GDPDPKE, encoded by CLOINNGCF_019131515_02710.
- H2O + PppGpp -> GTP + 7 H+ + Diphosphate in the cytosol. PPGPPDPE, encoded by CLOINNGCF_019131515_02710.
- ATP + IDP <-> ADP + ITP in the cytosol. Nucleoside diphosphate kinase  ATPIDP (EC 2.7.4.6), encoded by CLOINNGCF_019131515_07170. Rhea 30347, 30348; KEGG R00722; MetaNetX MNXR101941.
- Reduced FMN + GTP -> DGTP + FMN C17H19N4O9P + H2O in the cytosol. RNTR2_2, encoded by CLOINNGCF_019131515_16420.
- DADP + H+ + Phosphoenolpyruvate -> DATP + Pyruvate in the cytosol. DATP:pyruvate O2-phosphotransferase Purine metabolism EC:2.7.1.40, encoded by CLOINNGCF_019131515_14970. Rhea 30727, 30728; KEGG R01138; MetaNetX MNXR97145.

Genes: CLOINNGCF_019131515_14970, CLOINNGCF_019131515_16420, CLOINNGCF_019131515_02710, CLOINNGCF_019131515_07170

Subsystem: Purine metabolism